One subsystem of blankName (saracardoso/Metabolic_Models), a genome-scale metabolic model of Homo sapiens: 4034 reactions and 586 genes (part 21 of 22).

3792. Transport of 15(S)-HEPE, Diffusion
   15(S)-HEPE [extracellular] -> 15(S)-HEPE [cytosol]
   Evidence: PMID 17494091, 17164132, 8593700

3793. Transport of 14, 15-DIHETE, Active Transport
   14,15-DiHETE [cytosol] + ATP [cytosol] + H2O [cytosol] -> ADP [cytosol] + H+ [cytosol] + Pi [cytosol] + 14,15-DiHETE [extracellular]
   Evidence: PMID 24653705, 9831619, 5555776, 23104810 Closed in the default model.

3794. Transport of 14, 15-DIHETE, Diffusion
   14,15-DiHETE [extracellular] -> 14,15-DiHETE [cytosol]
   Evidence: PMID 17494091, 17164132, 8593700

3795. Malonate Transport, Antiport with Chloride
   chloride [extracellular] + malonate [cytosol] -> chloride [cytosol] + malonate [extracellular]
   Evidence: PMID 3627105 Closed in the default model.

3796. Secretion of P-Cresol Sulfate
   P-Cresol Sulfate [cytosol] -> P-Cresol Sulfate [extracellular]
   Evidence: PMID 21343587 Closed in the default model.

3797. Uptake of P-Cresol Sulfate
   P-Cresol Sulfate [extracellular] -> P-Cresol Sulfate [cytosol]
   Evidence: PMID 21343587 Closed in the default model.

3798. 3-Hydroxycinnamic Acid Uptake
   3-Hydroxycinnamic Acid [extracellular] -> 3-Hydroxycinnamic Acid [cytosol]
   Evidence: PMID 12904817 Closed in the default model.

3799. 3-Hydroxycinanmic Acid Secretion
   3-Hydroxycinnamic Acid [cytosol] -> 3-Hydroxycinnamic Acid [extracellular]
   Evidence: PMID 12904817 Closed in the default model.

3800. 3-Hydroxyphenylpropionic Acid Uptake
   3-Hydroxyphenylpropionic Acid (3-Hppa) [extracellular] -> 3-Hydroxyphenylpropionic Acid (3-Hppa) [cytosol]
   Evidence: PMID 12904817, 12663291 Closed in the default model.

3801. 3-Hydroxyphenylpropionic Acid Secretion
   3-Hydroxyphenylpropionic Acid (3-Hppa) [cytosol] -> 3-Hydroxyphenylpropionic Acid (3-Hppa) [extracellular]
   Evidence: PMID 12904817, 12663291 Closed in the default model.

3802. Transport of L-Normetanephrine
   normetanephrine [extracellular] -> normetanephrine [cytosol]
   Evidence: PMID 24870542 Closed in the default model.

3803. L-Normetanephrine Seceretion via Secretory Vesicle (ATP Driven)
   2 ATP [cytosol] + 2 H2O [cytosol] + 3 normetanephrine [cytosol] -> 2 ADP [cytosol] + 2 H+ [cytosol] + 2 Pi [cytosol] + 3 normetanephrine [extracellular]
   Evidence: PMID 21749716
   MetaNetX MNXR102002

3804. N-Acetylneuraminate Proton Symport, EC 3.1.4.12
   H+ [extracellular] + N-acetylneuraminate [extracellular] -> H+ [cytosol] + N-acetylneuraminate [cytosol]
   Evidence: PMID 21749716
   Rhea 28989, 28987; MetaNetX MNXR95291 Closed in the default model.

3805. N-Acetylneuraminate Export
   N-acetylneuraminate [cytosol] -> N-acetylneuraminate [extracellular]
   Evidence: PMID 25901891
   Rhea 28992, 28991

3806. Transport of 1-Phosphatidyl-1D-Myo-Inositol
   PI pool [cytosol] -> PI pool [extracellular]
   Evidence: PMID 8145081 Closed in the default model.

3807. Transport of 1-Phosphatidyl-1D-Myo-Inositol, Vescicular, EC 3.6.3.44, 3.6.3.1
   PI pool [extracellular] -> PI pool [cytosol]
   Evidence: PMID 10856719

3808. Transport of 1-Palmitoylglycerophosphoinositol
   1-Palmitoylglycerophosphoinositol [cytosol] -> 1-Palmitoylglycerophosphoinositol [extracellular]
   Evidence: PMID 8145081 Closed in the default model.

3809. Transport of 1-Palmitoylglycerophosphoinositol, Vescicular
   1-Palmitoylglycerophosphoinositol [extracellular] -> 1-Palmitoylglycerophosphoinositol [cytosol]
   Evidence: PMID 10856719 Closed in the default model.

3810. Transport of 1-Arachidonoylglycerophosphoinositol
   1-Arachidonoylglycerophosphoinositol [cytosol] -> 1-Arachidonoylglycerophosphoinositol [extracellular]
   Evidence: PMID 8145081 Closed in the default model.

3811. Transport of 1-Arachidonoylglycerophosphoinositol, Vescicular
   1-Arachidonoylglycerophosphoinositol [extracellular] -> 1-Arachidonoylglycerophosphoinositol [cytosol]
   Evidence: PMID 10856719 Closed in the default model.

3812. Transport of 1-Stearoylglycerophosphoinositol
   1-Stearoylglycerophosphoinositol [cytosol] -> 1-Stearoylglycerophosphoinositol [extracellular]
   Evidence: PMID 8145081 Closed in the default model.

3813. Transport of 1-Stearoylglycerophosphoinositol, Vescicular
   1-Stearoylglycerophosphoinositol [extracellular] -> 1-Stearoylglycerophosphoinositol [cytosol]
   Evidence: PMID 10856719 Closed in the default model.

3814. Transport of 1-Docosahexenoylglycerophosphocholine (Delta 4, 7, 10, 13, 16, 19), Sn1-Lpc (22:6), EC 3.6.3.44, 3.6.3.1
   ATP [cytosol] + H2O [cytosol] + 1-Docosahexenoylglycerophosphocholine (Delta 4, 7, 10, 13, 16, 19), Sn1-Lpc (22:6) [cytosol] -> ADP [cytosol] + H+ [cytosol] + Pi [cytosol] + 1-Docosahexenoylglycerophosphocholine (Delta 4, 7, 10, 13, 16, 19), Sn1-Lpc (22:6) [extracellular]
   Genes: ABCB4 or ATP8B1 or ATP8B2 or ABCA1 or ATP10A
   Evidence: PMID 9070263, 11355874, 25947375 Closed in the default model.

3815. Transport of 1-Docosahexenoylglycerophosphocholine (Delta 4, 7, 10, 13, 16, 19), Sn1-Lpc (22:6), Vescicular, EC 3.6.3.44, 3.6.3.1
   1-Docosahexenoylglycerophosphocholine (Delta 4, 7, 10, 13, 16, 19), Sn1-Lpc (22:6) [extracellular] -> 1-Docosahexenoylglycerophosphocholine (Delta 4, 7, 10, 13, 16, 19), Sn1-Lpc (22:6) [cytosol]
   Evidence: PMID 10856719 Closed in the default model.

3816. Transport of 2-Linoleoylglycerophosphocholine, EC 3.6.3.44, 3.6.3.1
   ATP [cytosol] + H2O [cytosol] + 2-Linoleoylglycerophosphocholine [cytosol] -> ADP [cytosol] + H+ [cytosol] + Pi [cytosol] + 2-Linoleoylglycerophosphocholine [extracellular]
   Genes: ABCB4 or ATP8B1 or ATP8B2 or ABCA1 or ATP10A
   Evidence: PMID 9070263, 11355874, 25947375 Closed in the default model.

3817. Transport of 2-Linoleoylglycerophosphocholine, Vescicular
   2-Linoleoylglycerophosphocholine [extracellular] -> 2-Linoleoylglycerophosphocholine [cytosol]
   Evidence: PMID 10856719 Closed in the default model.

3818. Transport of 2-Oleoylglycerophosphocholine, EC 3.6.3.44, 3.6.3.1
   ATP [cytosol] + H2O [cytosol] + 2-Oleoylglycerophosphocholine [cytosol] -> ADP [cytosol] + H+ [cytosol] + Pi [cytosol] + 2-Oleoylglycerophosphocholine [extracellular]
   Genes: ABCB4 or ATP8B1 or ATP8B2 or ABCA1 or ATP10A
   Evidence: PMID 9070263, 11355874, 25947375 Closed in the default model.

3819. Transport of 2-Oleoylglycerophosphocholine, Vescicular
   2-Oleoylglycerophosphocholine [extracellular] -> 2-Oleoylglycerophosphocholine [cytosol]
   Evidence: PMID 10856719 Closed in the default model.

3820. Transport of 2-Stearoylglycerophosphocholine, EC 3.6.3.44, 3.6.3.1
   ATP [cytosol] + H2O [cytosol] + 2-Stearoylglycerophosphocholine [cytosol] -> ADP [cytosol] + H+ [cytosol] + Pi [cytosol] + 2-Stearoylglycerophosphocholine [extracellular]
   Genes: ABCB4 or ATP8B1 or ATP8B2 or ABCA1 or ATP10A
   Evidence: PMID 9070263, 11355874, 25947375 Closed in the default model.

3821. Transport of 2-Stearoylglycerophosphocholine, Vescicular
   2-Stearoylglycerophosphocholine [extracellular] -> 2-Stearoylglycerophosphocholine [cytosol]
   Evidence: PMID 10856719 Closed in the default model.

3822. Transport of 1-Arachidonoyl-Glycero-3-Phosphocholine, EC 3.6.3.44, 3.6.3.1
   ATP [cytosol] + H2O [cytosol] + 1-Arachidonoyl-Glycero-3-Phosphocholine [cytosol] -> ADP [cytosol] + H+ [cytosol] + Pi [cytosol] + 1-Arachidonoyl-Glycero-3-Phosphocholine [extracellular]
   Genes: ABCB4 or ATP8B1 or ATP8B2 or ABCA1 or ATP10A
   Evidence: PMID 9070263, 11355874, 25947375 Closed in the default model.

3823. Transport of 1-Arachidonoyl-Glycero-3-Phosphocholine, Vescicular
   1-Arachidonoyl-Glycero-3-Phosphocholine [extracellular] -> 1-Arachidonoyl-Glycero-3-Phosphocholine [cytosol]
   Evidence: PMID 10856719 Closed in the default model.

3824. Transport of 1-Docosahexaenoylglycerophosphocholine, EC 3.6.3.44, 3.6.3.1
   ATP [cytosol] + H2O [cytosol] + 1-Docosahexaenoylglycerophosphocholine [cytosol] -> ADP [cytosol] + H+ [cytosol] + Pi [cytosol] + 1-Docosahexaenoylglycerophosphocholine [extracellular]
   Genes: ABCB4 or ATP8B1 or ATP8B2 or ABCA1 or ATP10A
   Evidence: PMID 9070263, 11355874, 25947375 Closed in the default model.

3825. Transport of 1-Docosahexaenoylglycerophosphocholine, Vescicular
   1-Docosahexaenoylglycerophosphocholine [extracellular] -> 1-Docosahexaenoylglycerophosphocholine [cytosol]
   Evidence: PMID 10856719 Closed in the default model.

3826. Transport of 1-Eicosadienoylglycerophosphocholine (Delta 11, 14), EC 3.6.3.44, 3.6.3.1
   ATP [cytosol] + H2O [cytosol] + 1-Eicosadienoylglycerophosphocholine (Delta 11,14) [cytosol] -> ADP [cytosol] + H+ [cytosol] + Pi [cytosol] + 1-Eicosadienoylglycerophosphocholine (Delta 11,14) [extracellular]
   Genes: ABCB4 or ATP8B1 or ATP8B2 or ABCA1 or ATP10A
   Evidence: PMID 9070263, 11355874, 25947375 Closed in the default model.

3827. Transport of 1-Eicosadienoylglycerophosphocholine (Delta 11, 14), Vescicular
   1-Eicosadienoylglycerophosphocholine (Delta 11,14) [extracellular] -> 1-Eicosadienoylglycerophosphocholine (Delta 11,14) [cytosol]
   Evidence: PMID 10856719 Closed in the default model.

3828. Transport of 1-Eicosatrienoylglycerophosphocholine (Delta 11, 14, 17), EC 3.6.3.44, 3.6.3.1
   ATP [cytosol] + H2O [cytosol] + 1-Eicosatrienoylglycerophosphocholine (Delta 11, 14, 17) [cytosol] -> ADP [cytosol] + H+ [cytosol] + Pi [cytosol] + 1-Eicosatrienoylglycerophosphocholine (Delta 11, 14, 17) [extracellular]
   Genes: ABCB4 or ATP8B1 or ATP8B2 or ABCA1 or ATP10A
   Evidence: PMID 9070263, 11355874, 25947375 Closed in the default model.

3829. Transport of 1-Eicosatrienoylglycerophosphocholine (Delta 11, 14, 17), Vescicular
   1-Eicosatrienoylglycerophosphocholine (Delta 11, 14, 17) [extracellular] -> 1-Eicosatrienoylglycerophosphocholine (Delta 11, 14, 17) [cytosol]
   Evidence: PMID 10856719 Closed in the default model.

3830. Transport of 1-Heptadecanoylglycerophosphocholine, EC 3.6.3.44, 3.6.3.1
   ATP [cytosol] + H2O [cytosol] + 1-Heptadecanoylglycerophosphocholine [cytosol] -> ADP [cytosol] + H+ [cytosol] + Pi [cytosol] + 1-Heptadecanoylglycerophosphocholine [extracellular]
   Genes: ABCB4 or ATP8B1 or ATP8B2 or ABCA1 or ATP10A
   Evidence: PMID 9070263, 11355874, 25947375 Closed in the default model.

3831. Transport of 1-Heptadecanoylglycerophosphocholine, Vescicular
   1-Heptadecanoylglycerophosphocholine [extracellular] -> 1-Heptadecanoylglycerophosphocholine [cytosol]
   Evidence: PMID 10856719 Closed in the default model.

3832. Transport of 1-Linoleoylglycerophosphocholine (Delta 9, 12), EC 3.6.3.44, 3.6.3.1
   ATP [cytosol] + H2O [cytosol] + 1-Linoleoylglycerophosphocholine (Delta 9,12) [cytosol] -> ADP [cytosol] + H+ [cytosol] + Pi [cytosol] + 1-Linoleoylglycerophosphocholine (Delta 9,12) [extracellular]
   Genes: ABCB4 or ATP8B1 or ATP8B2 or ABCA1 or ATP10A
   Evidence: PMID 9070263, 11355874, 25947375 Closed in the default model.

3833. Transport of 1-Linoleoylglycerophosphocholine (Delta 9, 12), Vescicular, EC 3.6.3.44, 3.6.3.1
   1-Linoleoylglycerophosphocholine (Delta 9,12) [extracellular] -> 1-Linoleoylglycerophosphocholine (Delta 9,12) [cytosol]
   Evidence: PMID 10856719 Closed in the default model.

3834. Transport of 1-Myristoylglycerophosphocholine, EC 3.6.3.44, 3.6.3.1
   ATP [cytosol] + H2O [cytosol] + 1-Myristoylglycerophosphocholine [cytosol] -> ADP [cytosol] + H+ [cytosol] + Pi [cytosol] + 1-Myristoylglycerophosphocholine [extracellular]
   Genes: ABCB4 or ATP8B1 or ATP8B2 or ABCA1 or ATP10A
   Evidence: PMID 9070263, 11355874, 25947375 Closed in the default model.

3835. Transport of 1-Myristoylglycerophosphocholine, Vescicular
   1-Myristoylglycerophosphocholine [extracellular] -> 1-Myristoylglycerophosphocholine [cytosol]
   Evidence: PMID 10856719 Closed in the default model.

3836. Transport of 1-Pentadecanoylglycerophosphocholine, Sn1-Lpc (15:0), EC 3.6.3.44, 3.6.3.1
   ATP [cytosol] + H2O [cytosol] + 1-Pentadecanoylglycerophosphocholine, Sn1-Lpc (15:0) [cytosol] -> ADP [cytosol] + H+ [cytosol] + Pi [cytosol] + 1-Pentadecanoylglycerophosphocholine, Sn1-Lpc (15:0) [extracellular]
   Genes: ABCB4 or ATP8B1 or ATP8B2 or ABCA1 or ATP10A
   Evidence: PMID 9070263, 11355874, 25947375 Closed in the default model.

3837. Transport of 1-Pentadecanoylglycerophosphocholine, Sn1-Lpc (15:0), Vescicular
   1-Pentadecanoylglycerophosphocholine, Sn1-Lpc (15:0) [extracellular] -> 1-Pentadecanoylglycerophosphocholine, Sn1-Lpc (15:0) [cytosol]
   Evidence: PMID 10856719 Closed in the default model.

3838. Transport of 1-Octadeca-Trienoylglycerophosphocholine, Sn1-Lpc (18:3, Delta 9, 12, 15), EC 3.6.3.44, 3.6.3.1
   ATP [cytosol] + H2O [cytosol] + 1-Octadeca-Trienoylglycerophosphocholine, Sn1-Lpc (18:3, Delta 9, 12, 15) [cytosol] -> ADP [cytosol] + H+ [cytosol] + Pi [cytosol] + 1-Octadeca-Trienoylglycerophosphocholine, Sn1-Lpc (18:3, Delta 9, 12, 15) [extracellular]
   Genes: ABCB4 or ATP8B1 or ATP8B2 or ABCA1 or ATP10A
   Evidence: PMID 9070263, 11355874, 25947375 Closed in the default model.

3839. Transport of 1-Octadeca-Trienoylglycerophosphocholine, Sn1-Lpc (18:3, Delta 9, 12, 15), Vescicular
   1-Octadeca-Trienoylglycerophosphocholine, Sn1-Lpc (18:3, Delta 9, 12, 15) [extracellular] -> 1-Octadeca-Trienoylglycerophosphocholine, Sn1-Lpc (18:3, Delta 9, 12, 15) [cytosol]
   Evidence: PMID 10856719 Closed in the default model.

3840. Transport of 1-Octadeca-Trienoylglycerophosphocholine, Sn1-Lpc (18:3, Delta 6, 9, 12), EC 3.6.3.44, 3.6.3.1
   ATP [cytosol] + H2O [cytosol] + 1-Octadeca-Trienoylglycerophosphocholine, Sn1-Lpc (18:3, Delta 6, 9, 12) [cytosol] -> ADP [cytosol] + H+ [cytosol] + Pi [cytosol] + 1-Octadeca-Trienoylglycerophosphocholine, Sn1-Lpc (18:3, Delta 6, 9, 12) [extracellular]
   Genes: ABCB4 or ATP8B1 or ATP8B2 or ABCA1 or ATP10A
   Evidence: PMID 9070263, 11355874, 25947375 Closed in the default model.

3841. Transport of 1-Octadeca-Trienoylglycerophosphocholine, Sn1-Lpc (18:3, Delta 6, 9, 12), Vescicular
   1-Octadeca-Trienoylglycerophosphocholine, Sn1-Lpc (18:3, Delta 6, 9, 12) [extracellular] -> 1-Octadeca-Trienoylglycerophosphocholine, Sn1-Lpc (18:3, Delta 6, 9, 12) [cytosol]
   Evidence: PMID 10856719 Closed in the default model.

3842. Transport of 1-NoNADecanoylglycerophosphocholine, Sn1-Lpc (19:0), EC 3.6.3.44, 3.6.3.1
   ATP [cytosol] + H2O [cytosol] + 1-Nonadecanoylglycerophosphocholine, Sn1-Lpc (19:0) [cytosol] -> ADP [cytosol] + H+ [cytosol] + Pi [cytosol] + 1-Nonadecanoylglycerophosphocholine, Sn1-Lpc (19:0) [extracellular]
   Genes: ABCB4 or ATP8B1 or ATP8B2 or ABCA1 or ATP10A
   Evidence: PMID 9070263, 11355874, 25947375 Closed in the default model.

3843. Transport of 1-NoNADecanoylglycerophosphocholine, Sn1-Lpc (19:0), Vescicular, EC 3.6.3.44, 3.6.3.1
   1-Nonadecanoylglycerophosphocholine, Sn1-Lpc (19:0) [extracellular] -> 1-Nonadecanoylglycerophosphocholine, Sn1-Lpc (19:0) [cytosol]
   Evidence: PMID 10856719 Closed in the default model.

3844. Transport of 1-Eicosenoylglycerophosphocholine (Delta 11) , Sn1-Lpc (20:1), EC 3.6.3.44, 3.6.3.1
   ATP [cytosol] + H2O [cytosol] + 1-Eicosenoylglycerophosphocholine (Delta 11) ,Sn1-Lpc (20:1) [cytosol] -> ADP [cytosol] + H+ [cytosol] + Pi [cytosol] + 1-Eicosenoylglycerophosphocholine (Delta 11) ,Sn1-Lpc (20:1) [extracellular]
   Genes: ABCB4 or ATP8B1 or ATP8B2 or ABCA1 or ATP10A
   Evidence: PMID 9070263, 11355874, 25947375 Closed in the default model.

3845. Transport of 1-Eicosenoylglycerophosphocholine (Delta 11) , Sn1-Lpc (20:1), Vescicular, EC 3.6.3.44, 3.6.3.1
   1-Eicosenoylglycerophosphocholine (Delta 11) ,Sn1-Lpc (20:1) [extracellular] -> 1-Eicosenoylglycerophosphocholine (Delta 11) ,Sn1-Lpc (20:1) [cytosol]
   Evidence: PMID 10856719 Closed in the default model.

3846. Transport of 1-Dihomo-Linolenoylglycerophosphocholine (20:3, Delta 8, 11, 14), Lysopc A C20:3, EC 3.6.3.44, 3.6.3.1
   ATP [cytosol] + H2O [cytosol] + 1-Dihomo-Linolenoylglycerophosphocholine (20:3, Delta 8, 11, 14), Lysopc A C20:3 [cytosol] -> ADP [cytosol] + H+ [cytosol] + Pi [cytosol] + 1-Dihomo-Linolenoylglycerophosphocholine (20:3, Delta 8, 11, 14), Lysopc A C20:3 [extracellular]
   Genes: ABCB4 or ATP8B1 or ATP8B2 or ABCA1 or ATP10A
   Evidence: PMID 9070263, 11355874, 25947375 Closed in the default model.

3847. Transport of 1-Dihomo-Linolenoylglycerophosphocholine (20:3, Delta 8, 11, 14), Lysopc A C20:3, Vescicular, EC 3.6.3.44, 3.6.3.1
   1-Dihomo-Linolenoylglycerophosphocholine (20:3, Delta 8, 11, 14), Lysopc A C20:3 [extracellular] -> 1-Dihomo-Linolenoylglycerophosphocholine (20:3, Delta 8, 11, 14), Lysopc A C20:3 [cytosol]
   Evidence: PMID 10856719 Closed in the default model.

3848. Transport of 1-Eicosatetraenoylglycerophosphocholine (Delta 8, 11, 14, 17), Sn1-Lpc (20:4), EC 3.6.3.44, 3.6.3.1
   ATP [cytosol] + H2O [cytosol] + 1-Eicosatetraenoylglycerophosphocholine (Delta 8, 11, 14, 17), Sn1-Lpc (20:4) [cytosol] -> ADP [cytosol] + H+ [cytosol] + Pi [cytosol] + 1-Eicosatetraenoylglycerophosphocholine (Delta 8, 11, 14, 17), Sn1-Lpc (20:4) [extracellular]
   Genes: ABCB4 or ATP8B1 or ATP8B2 or ABCA1 or ATP10A
   Evidence: PMID 9070263, 11355874, 25947375 Closed in the default model.

3849. Transport of 1-Eicosatetraenoylglycerophosphocholine (Delta 8, 11, 14, 17), Sn1-Lpc (20:4), Vescicular, EC 3.6.3.44, 3.6.3.1
   1-Eicosatetraenoylglycerophosphocholine (Delta 8, 11, 14, 17), Sn1-Lpc (20:4) [extracellular] -> 1-Eicosatetraenoylglycerophosphocholine (Delta 8, 11, 14, 17), Sn1-Lpc (20:4) [cytosol]
   Evidence: PMID 10856719 Closed in the default model.

3850. Transport of 1-Eicosapentenoylglycerophosphocholine (Delta 5, 8, 11, 14, 17), Sn1-Lpc (20:5), EC 3.6.3.44, 3.6.3.1
   ATP [cytosol] + H2O [cytosol] + 1-Eicosapentenoylglycerophosphocholine (Delta 5, 8, 11, 14, 17), Sn1-Lpc (20:5) [cytosol] -> ADP [cytosol] + H+ [cytosol] + Pi [cytosol] + 1-Eicosapentenoylglycerophosphocholine (Delta 5, 8, 11, 14, 17), Sn1-Lpc (20:5) [extracellular]
   Genes: ABCB4 or ATP8B1 or ATP8B2 or ABCA1 or ATP10A
   Evidence: PMID 9070263, 11355874, 25947375 Closed in the default model.

3851. Transport of 1-Eicosapentenoylglycerophosphocholine (Delta 5, 8, 11, 14, 17), Sn1-Lpc (20:5), Vescicular, EC 3.6.3.44, 3.6.3.1
   1-Eicosapentenoylglycerophosphocholine (Delta 5, 8, 11, 14, 17), Sn1-Lpc (20:5) [extracellular] -> 1-Eicosapentenoylglycerophosphocholine (Delta 5, 8, 11, 14, 17), Sn1-Lpc (20:5) [cytosol]
   Evidence: PMID 10856719 Closed in the default model.

3852. Transport of 1-Docosatetraenoylglycerophosphocholine (Delta 7, 10, 13, 16), Sn1-Lpc (22:4), EC 3.6.3.44, 3.6.3.1
   ATP [cytosol] + H2O [cytosol] + 1-Docosatetraenoylglycerophosphocholine (Delta 7, 10, 13, 16), Sn1-Lpc (22:4) [cytosol] -> ADP [cytosol] + H+ [cytosol] + Pi [cytosol] + 1-Docosatetraenoylglycerophosphocholine (Delta 7, 10, 13, 16), Sn1-Lpc (22:4) [extracellular]
   Genes: ABCB4 or ATP8B1 or ATP8B2 or ABCA1 or ATP10A
   Evidence: PMID 9070263, 11355874, 25947375 Closed in the default model.

3853. Transport of 1-Docosatetraenoylglycerophosphocholine (Delta 7, 10, 13, 16), Sn1-Lpc (22:4), Vescicular, EC 3.6.3.44, 3.6.3.1
   1-Docosatetraenoylglycerophosphocholine (Delta 7, 10, 13, 16), Sn1-Lpc (22:4) [extracellular] -> 1-Docosatetraenoylglycerophosphocholine (Delta 7, 10, 13, 16), Sn1-Lpc (22:4) [cytosol]
   Evidence: PMID 10856719 Closed in the default model.

3854. Transport of 1-Docosapentenoylglycerophosphocholine (Delta 7, 10, 13, 16, 19), Sn1-Lpc (22:5)-W3, EC 3.6.3.44, 3.6.3.1
   ATP [cytosol] + H2O [cytosol] + 1-Docosapentenoylglycerophosphocholine (Delta 7, 10, 13, 16, 19), Sn1-Lpc (22:5)-W3 [cytosol] -> ADP [cytosol] + H+ [cytosol] + Pi [cytosol] + 1-Docosapentenoylglycerophosphocholine (Delta 7, 10, 13, 16, 19), Sn1-Lpc (22:5)-W3 [extracellular]
   Genes: ABCB4 or ATP8B1 or ATP8B2 or ABCA1 or ATP10A
   Evidence: PMID 9070263, 11355874, 25947375 Closed in the default model.

3855. Transport of 1-Docosapentenoylglycerophosphocholine (Delta 7, 10, 13, 16, 19), Sn1-Lpc (22:5)-W3, Vescicular, EC 3.6.3.44, 3.6.3.1
   1-Docosapentenoylglycerophosphocholine (Delta 7, 10, 13, 16, 19), Sn1-Lpc (22:5)-W3 [extracellular] -> 1-Docosapentenoylglycerophosphocholine (Delta 7, 10, 13, 16, 19), Sn1-Lpc (22:5)-W3 [cytosol]
   Evidence: PMID 10856719 Closed in the default model.

3856. Transport of 1-Docosapentenoylglycerophosphocholine (Delta 4, 7, 10, 13, 16), Sn1-Lpc (22:5)-W6, EC 3.6.3.44, 3.6.3.1
   ATP [cytosol] + H2O [cytosol] + 1-Docosapentenoylglycerophosphocholine (Delta 4, 7, 10, 13, 16), Sn1-Lpc (22:5)-W6 [cytosol] -> ADP [cytosol] + H+ [cytosol] + Pi [cytosol] + 1-Docosapentenoylglycerophosphocholine (Delta 4, 7, 10, 13, 16), Sn1-Lpc (22:5)-W6 [extracellular]
   Genes: ABCB4 or ATP8B1 or ATP8B2 or ABCA1 or ATP10A
   Evidence: PMID 9070263, 11355874, 25947375 Closed in the default model.

3857. Transport of 1-Docosapentenoylglycerophosphocholine (Delta 4, 7, 10, 13, 16), Sn1-Lpc (22:5)-W6, Vescicular, EC 3.6.3.44, 3.6.3.1
   1-Docosapentenoylglycerophosphocholine (Delta 4, 7, 10, 13, 16), Sn1-Lpc (22:5)-W6 [extracellular] -> 1-Docosapentenoylglycerophosphocholine (Delta 4, 7, 10, 13, 16), Sn1-Lpc (22:5)-W6 [cytosol]
   Evidence: PMID 10856719 Closed in the default model.

3858. Transport of 1-Lignocericylglycerophosphocholine (24:0), Lysopc A C24, EC 3.6.3.44, 3.6.3.1
   ATP [cytosol] + H2O [cytosol] + 1-Lignocericylglycerophosphocholine (24:0), Lysopc A C24 [cytosol] -> ADP [cytosol] + H+ [cytosol] + Pi [cytosol] + 1-Lignocericylglycerophosphocholine (24:0), Lysopc A C24 [extracellular]
   Genes: ABCB4 or ATP8B1 or ATP8B2 or ABCA1 or ATP10A
   Evidence: PMID 9070263, 11355874, 25947375 Closed in the default model.

3859. Transport of 1-Lignocericylglycerophosphocholine (24:0), Lysopc A C24, Vescicular, EC 3.6.3.44, 3.6.3.1
   1-Lignocericylglycerophosphocholine (24:0), Lysopc A C24 [extracellular] -> 1-Lignocericylglycerophosphocholine (24:0), Lysopc A C24 [cytosol]
   Evidence: PMID 10856719 Closed in the default model.

3860. Transport of 1-Oleoylglycerophosphocholine (Delta 9), EC 3.6.3.44, 3.6.3.1
   ATP [cytosol] + H2O [cytosol] + 1-Oleoylglycerophosphocholine (Delta 9) [cytosol] -> ADP [cytosol] + H+ [cytosol] + Pi [cytosol] + 1-Oleoylglycerophosphocholine (Delta 9) [extracellular]
   Genes: ABCB4 or ATP8B1 or ATP8B2 or ABCA1 or ATP10A
   Evidence: PMID 9070263, 11355874, 25947375 Closed in the default model.

3861. Transport of 1-Oleoylglycerophosphocholine (Delta 9), Vescicular, EC 3.6.3.44, 3.6.3.1
   1-Oleoylglycerophosphocholine (Delta 9) [extracellular] -> 1-Oleoylglycerophosphocholine (Delta 9) [cytosol]
   Evidence: PMID 10856719 Closed in the default model.

3862. Transport of 1-Palmitoleoylglycerophosphocholine (Delta 9), EC 3.6.3.44, 3.6.3.1
   ATP [cytosol] + H2O [cytosol] + 1-Palmitoleoylglycerophosphocholine (Delta 9) [cytosol] -> ADP [cytosol] + H+ [cytosol] + Pi [cytosol] + 1-Palmitoleoylglycerophosphocholine (Delta 9) [extracellular]
   Genes: ABCB4 or ATP8B1 or ATP8B2 or ABCA1 or ATP10A
   Evidence: PMID 9070263, 11355874, 25947375 Closed in the default model.

3863. Transport of 1-Palmitoleoylglycerophosphocholine (Delta 9), Vescicular, EC 3.6.3.44, 3.6.3.1
   1-Palmitoleoylglycerophosphocholine (Delta 9) [extracellular] -> 1-Palmitoleoylglycerophosphocholine (Delta 9) [cytosol]
   Evidence: PMID 10856719 Closed in the default model.

3864. Transport of 1-Stearoylglycerophosphocholine, EC 3.6.3.44, 3.6.3.1
   ATP [cytosol] + H2O [cytosol] + 1-Stearoylglycerophosphocholine [cytosol] -> ADP [cytosol] + H+ [cytosol] + Pi [cytosol] + 1-Stearoylglycerophosphocholine [extracellular]
   Genes: ABCB4 or ATP8B1 or ATP8B2 or ABCA1 or ATP10A
   Evidence: PMID 9070263, 11355874, 25947375 Closed in the default model.

3865. Transport of 1-Stearoylglycerophosphocholine, Vescicular, EC 3.6.3.44, 3.6.3.1
   1-Stearoylglycerophosphocholine [extracellular] -> 1-Stearoylglycerophosphocholine [cytosol]
   Evidence: PMID 10856719 Closed in the default model.

3866. Transport of 1-Didecanoylglycerophosphoethanolamine (C12:0 Pe), EC 3.6.3.1
   ATP [cytosol] + H2O [cytosol] + 1-Didecanoylglycerophosphoethanolamine (C12:0 Pe) [cytosol] -> ADP [cytosol] + H+ [cytosol] + Pi [cytosol] + 1-Didecanoylglycerophosphoethanolamine (C12:0 Pe) [extracellular]
   Genes: ATP11A or ATP11C
   Evidence: PMID 25947375 Closed in the default model.

3867. Transport of 1-Didecanoylglycerophosphoethanolamine (C12:0 Pe), Vescicular, EC 3.6.3.44, 3.6.3.1
   1-Didecanoylglycerophosphoethanolamine (C12:0 Pe) [extracellular] -> 1-Didecanoylglycerophosphoethanolamine (C12:0 Pe) [cytosol]
   Evidence: PMID 10856719 Closed in the default model.

3868. Transport of 1-Tridecanoylglycerophosphoethanolamine (C13:0 Pe), EC 3.6.3.1
   ATP [cytosol] + H2O [cytosol] + 1-Tridecanoylglycerophosphoethanolamine (C13:0 Pe) [cytosol] -> ADP [cytosol] + H+ [cytosol] + Pi [cytosol] + 1-Tridecanoylglycerophosphoethanolamine (C13:0 Pe) [extracellular]
   Genes: ATP11A or ATP11C
   Evidence: PMID 25947375 Closed in the default model.

3869. Transport of 1-Tridecanoylglycerophosphoethanolamine (C13:0 Pe), Vescicular, EC 3.6.3.44, 3.6.3.1
   1-Tridecanoylglycerophosphoethanolamine (C13:0 Pe) [extracellular] -> 1-Tridecanoylglycerophosphoethanolamine (C13:0 Pe) [cytosol]
   Evidence: PMID 10856719 Closed in the default model.

3870. Transport of 1-Myristoylglycerophosphoethanolamine (C14:0 Pe), EC 3.6.3.1
   ATP [cytosol] + H2O [cytosol] + 1-Myristoylglycerophosphoethanolamine (C14:0 Pe) [cytosol] -> ADP [cytosol] + H+ [cytosol] + Pi [cytosol] + 1-Myristoylglycerophosphoethanolamine (C14:0 Pe) [extracellular]
   Genes: ATP11A or ATP11C
   Evidence: PMID 25947375 Closed in the default model.

3871. Transport of 1-Myristoylglycerophosphoethanolamine (C14:0 Pe), Vescicular, EC 3.6.3.44, 3.6.3.1
   1-Myristoylglycerophosphoethanolamine (C14:0 Pe) [extracellular] -> 1-Myristoylglycerophosphoethanolamine (C14:0 Pe) [cytosol]
   Evidence: PMID 10856719 Closed in the default model.

3872. Transport of 1-Pentadecanoylglycerophosphoethanolamine (C15:0 Pe), EC 3.6.3.1
   ATP [cytosol] + H2O [cytosol] + 1-Pentadecanoylglycerophosphoethanolamine (C15:0 Pe) [cytosol] -> ADP [cytosol] + H+ [cytosol] + Pi [cytosol] + 1-Pentadecanoylglycerophosphoethanolamine (C15:0 Pe) [extracellular]
   Genes: ATP11A or ATP11C
   Evidence: PMID 25947375 Closed in the default model.

3873. Transport of 1-Pentadecanoylglycerophosphoethanolamine (C15:0 Pe), Vescicular, EC 3.6.3.44, 3.6.3.1
   1-Pentadecanoylglycerophosphoethanolamine (C15:0 Pe) [extracellular] -> 1-Pentadecanoylglycerophosphoethanolamine (C15:0 Pe) [cytosol]
   Evidence: PMID 10856719 Closed in the default model.

3874. Transport of 1-Hexadecenoylglycerophosphoethanolamine (C16:1 Pe, Delta 9), EC 3.6.3.1
   ATP [cytosol] + H2O [cytosol] + 1-Hexadecenoylglycerophosphoethanolamine (C16:1 Pe, Delta 9) [cytosol] -> ADP [cytosol] + H+ [cytosol] + Pi [cytosol] + 1-Hexadecenoylglycerophosphoethanolamine (C16:1 Pe, Delta 9) [extracellular]
   Genes: ATP11A or ATP11C
   Evidence: PMID 25947375 Closed in the default model.

3875. Transport of 1-Hexadecenoylglycerophosphoethanolamine (C16:1 Pe, Delta 9), Vescicular, EC 3.6.3.44, 3.6.3.1
   1-Hexadecenoylglycerophosphoethanolamine (C16:1 Pe, Delta 9) [extracellular] -> 1-Hexadecenoylglycerophosphoethanolamine (C16:1 Pe, Delta 9) [cytosol]
   Evidence: PMID 10856719 Closed in the default model.

3876. Transport of 1-Heptadecanoylglycerophosphoethanolamine (C17:0 Pe), EC 3.6.3.1
   ATP [cytosol] + H2O [cytosol] + 1-Heptadecanoylglycerophosphoethanolamine (C17:0 Pe) [cytosol] -> ADP [cytosol] + H+ [cytosol] + Pi [cytosol] + 1-Heptadecanoylglycerophosphoethanolamine (C17:0 Pe) [extracellular]
   Genes: ATP11A or ATP11C
   Evidence: PMID 25947375 Closed in the default model.

3877. Transport of 1-Heptadecanoylglycerophosphoethanolamine (C17:0 Pe), Vescicular, EC 3.6.3.44, 3.6.3.1
   1-Heptadecanoylglycerophosphoethanolamine (C17:0 Pe) [extracellular] -> 1-Heptadecanoylglycerophosphoethanolamine (C17:0 Pe) [cytosol]
   Evidence: PMID 10856719 Closed in the default model.

3878. 1-Eicosatrienoylglycerophosphoethanolamine (Delta 11, 14, 17), Lpe (20:3), EC 3.6.3.1
   ATP [cytosol] + H2O [cytosol] + 1-Eicosatrienoylglycerophosphoethanolamine (Delta 11, 14, 17), Lpe (20:3) [cytosol] -> ADP [cytosol] + H+ [cytosol] + Pi [cytosol] + 1-Eicosatrienoylglycerophosphoethanolamine (Delta 11, 14, 17), Lpe (20:3) [extracellular]
   Genes: ATP11A or ATP11C
   Evidence: PMID 25947375 Closed in the default model.

3879. 1-Eicosatrienoylglycerophosphoethanolamine (Delta 11, 14, 17), Lpe (20:3), Vescicular, EC 3.6.3.44, 3.6.3.1
   1-Eicosatrienoylglycerophosphoethanolamine (Delta 11, 14, 17), Lpe (20:3) [extracellular] -> 1-Eicosatrienoylglycerophosphoethanolamine (Delta 11, 14, 17), Lpe (20:3) [cytosol]
   Evidence: PMID 10856719 Closed in the default model.

3880. Transport of 1-Docosahexenoylglyceroethanolamine (Delta 4, 7, 10, 13, 16, 19), Lpe (22:6), EC 3.6.3.1
   ATP [cytosol] + H2O [cytosol] + 1-Docosahexenoylglyceroethanolamine (Delta 4, 7, 10, 13, 16, 19), Lpe (22:6) [cytosol] -> ADP [cytosol] + H+ [cytosol] + Pi [cytosol] + 1-Docosahexenoylglyceroethanolamine (Delta 4, 7, 10, 13, 16, 19), Lpe (22:6) [extracellular]
   Genes: ATP11A or ATP11C
   Evidence: PMID 25947375 Closed in the default model.

3881. Transport of 1-Docosahexenoylglyceroethanolamine (Delta 4, 7, 10, 13, 16, 19), Lpe (22:6), Vescicular, EC 3.6.3.44, 3.6.3.1
   1-Docosahexenoylglyceroethanolamine (Delta 4, 7, 10, 13, 16, 19), Lpe (22:6) [extracellular] -> 1-Docosahexenoylglyceroethanolamine (Delta 4, 7, 10, 13, 16, 19), Lpe (22:6) [cytosol]
   Evidence: PMID 10856719 Closed in the default model.

3882. Transport of 2-Linoleoylglycerophosphoethanolamine, EC 3.6.3.1
   ATP [cytosol] + H2O [cytosol] + 2-Linoleoylglycerophosphoethanolamine [cytosol] -> ADP [cytosol] + H+ [cytosol] + Pi [cytosol] + 2-Linoleoylglycerophosphoethanolamine [extracellular]
   Genes: ATP11A or ATP11C
   Evidence: PMID 25947375 Closed in the default model.

3883. Transport of 2-Linoleoylglycerophosphoethanolamine, Vescicular, EC 3.6.3.44, 3.6.3.1
   2-Linoleoylglycerophosphoethanolamine [extracellular] -> 2-Linoleoylglycerophosphoethanolamine [cytosol]
   Evidence: PMID 10856719 Closed in the default model.

3884. Transport of 1-Arachidonoyl-Sn-Glycero-3-Phosphoethanolamine, EC 3.6.3.1
   ATP [cytosol] + H2O [cytosol] + 1-Arachidonoyl-Sn-Glycero-3-Phosphoethanolamine [cytosol] -> ADP [cytosol] + H+ [cytosol] + Pi [cytosol] + 1-Arachidonoyl-Sn-Glycero-3-Phosphoethanolamine [extracellular]
   Genes: ATP11A or ATP11C
   Evidence: PMID 25947375 Closed in the default model.

3885. Transport of 1-Arachidonoyl-Sn-Glycero-3-Phosphoethanolamine, Vescicular, EC 3.6.3.44, 3.6.3.1
   1-Arachidonoyl-Sn-Glycero-3-Phosphoethanolamine [extracellular] -> 1-Arachidonoyl-Sn-Glycero-3-Phosphoethanolamine [cytosol]
   Evidence: PMID 10856719 Closed in the default model.

3886. Transport of 1-Dihomo-Linolenoylglycerophosphoethanolamine (20:3, Delta 8, 11, 14), EC 3.6.3.1
   ATP [cytosol] + H2O [cytosol] + 1-Dihomo-Linolenoylglycerophosphoethanolamine (20:3, Delta 8, 11, 14) [cytosol] -> ADP [cytosol] + H+ [cytosol] + Pi [cytosol] + 1-Dihomo-Linolenoylglycerophosphoethanolamine (20:3, Delta 8, 11, 14) [extracellular]
   Genes: ATP11A or ATP11C
   Evidence: PMID 25947375 Closed in the default model.

3887. Transport of 1-Dihomo-Linolenoylglycerophosphoethanolamine (20:3, Delta 8, 11, 14), Vescicular, EC 3.6.3.44, 3.6.3.1
   1-Dihomo-Linolenoylglycerophosphoethanolamine (20:3, Delta 8, 11, 14) [extracellular] -> 1-Dihomo-Linolenoylglycerophosphoethanolamine (20:3, Delta 8, 11, 14) [cytosol]
   Evidence: PMID 10856719 Closed in the default model.

3888. Transport of 1-Linoleoylglycerophosphoethanolamine (Delta 9, 12), EC 3.6.3.1
   ATP [cytosol] + H2O [cytosol] + 1-Linoleoylglycerophosphoethanolamine (Delta 9,12) [cytosol] -> ADP [cytosol] + H+ [cytosol] + Pi [cytosol] + 1-Linoleoylglycerophosphoethanolamine (Delta 9,12) [extracellular]
   Genes: ATP11A or ATP11C
   Evidence: PMID 25947375 Closed in the default model.

3889. Transport of 1-Linoleoylglycerophosphoethanolamine (Delta 9, 12), Vescicular, EC 3.6.3.44, 3.6.3.1
   1-Linoleoylglycerophosphoethanolamine (Delta 9,12) [extracellular] -> 1-Linoleoylglycerophosphoethanolamine (Delta 9,12) [cytosol]
   Evidence: PMID 10856719 Closed in the default model.

3890. Transport of 1-Palmitoylglycerophosphoethanolamine, EC 3.6.3.1
   ATP [cytosol] + H2O [cytosol] + 1-Palmitoylglycerophosphoethanolamine [cytosol] -> ADP [cytosol] + H+ [cytosol] + Pi [cytosol] + 1-Palmitoylglycerophosphoethanolamine [extracellular]
   Genes: ATP11A or ATP11C
   Evidence: PMID 25947375 Closed in the default model.

3891. Transport of 1-Palmitoylglycerophosphoethanolamine, Vescicular, EC 3.6.3.1
   1-Palmitoylglycerophosphoethanolamine [extracellular] -> 1-Palmitoylglycerophosphoethanolamine [cytosol]
   Evidence: PMID 10856719 Closed in the default model.

3892. Transport of 1-Oleoylglycerophosphoethanolamine (Delta 9), EC 3.6.3.1
   ATP [cytosol] + H2O [cytosol] + 1-Oleoylglycerophosphoethanolamine (Delta 9) [cytosol] -> ADP [cytosol] + H+ [cytosol] + Pi [cytosol] + 1-Oleoylglycerophosphoethanolamine (Delta 9) [extracellular]
   Genes: ATP11A or ATP11C
   Evidence: PMID 25947375 Closed in the default model.

3893. Transport of 1-Oleoylglycerophosphoethanolamine (Delta 9), Vescicular, EC 3.6.3.1
   1-Oleoylglycerophosphoethanolamine (Delta 9) [extracellular] -> 1-Oleoylglycerophosphoethanolamine (Delta 9) [cytosol]
   Evidence: PMID 10856719 Closed in the default model.

3894. Transport of 1-Palmitoylglycerophosphocholine, EC 3.6.3.44, 3.6.3.1
   ATP [cytosol] + H2O [cytosol] + 1-Palmitoylglycerophosphocholine [cytosol] -> ADP [cytosol] + H+ [cytosol] + Pi [cytosol] + 1-Palmitoylglycerophosphocholine [extracellular]
   Genes: ABCB4 or ATP8B1 or ATP8B2 or ABCA1 or ATP10A
   Evidence: PMID 9070263, 11355874, 25947375 Closed in the default model.

3895. Transport of 1-Palmitoylglycerophosphocholine, Vescicular, EC 3.6.3.44, 3.6.3.1
   1-Palmitoylglycerophosphocholine [extracellular] -> 1-Palmitoylglycerophosphocholine [cytosol]
   Evidence: PMID 10856719 Closed in the default model.

3896. Transport of 1-Stearoylglycerophosphoethanolamine, EC 3.6.3.1
   ATP [cytosol] + H2O [cytosol] + 1-Stearoylglycerophosphoethanolamine [cytosol] -> ADP [cytosol] + H+ [cytosol] + Pi [cytosol] + 1-Stearoylglycerophosphoethanolamine [extracellular]
   Genes: ATP11A or ATP11C
   Evidence: PMID 25947375 Closed in the default model.

3897. Transport of 1-Stearoylglycerophosphoethanolamine, Vescicular, EC 3.6.3.1
   1-Stearoylglycerophosphoethanolamine [extracellular] -> 1-Stearoylglycerophosphoethanolamine [cytosol]
   Evidence: PMID 10856719 Closed in the default model.

3898. Transport of Sphingomyelin (D18:0/24:1)
   Sm (D18:0/24:1), Sphingomyelin [cytosol] -> Sm (D18:0/24:1), Sphingomyelin [extracellular] Closed in the default model.

3899. Transport of Sphingomyelin (D18:0/24:1) Vescicular Transport, EC 3.6.3.1
   Sm (D18:0/24:1), Sphingomyelin [extracellular] -> Sm (D18:0/24:1), Sphingomyelin [cytosol]
   Evidence: PMID 11581500, 10856719

3900. Transport of Sphingomyelin (D18:0/24:1), Active Transport, EC 3.6.3.44
   ATP [cytosol] + H2O [cytosol] + Sm (D18:0/24:1), Sphingomyelin [cytosol] -> ADP [cytosol] + H+ [cytosol] + Pi [cytosol] + Sm (D18:0/24:1), Sphingomyelin [extracellular]
   Genes: ABCB1 or ABCC1

3901. Transport of Sphingomyelin (D18:1/14:0)
   Sm (D18:1/14:0), Sphingomyelin [cytosol] -> Sm (D18:1/14:0), Sphingomyelin [extracellular] Closed in the default model.

3902. Transport of Sphingomyelin (D18:1/14:0), Vescicular Transport, EC 3.6.3.1
   Sm (D18:1/14:0), Sphingomyelin [extracellular] -> Sm (D18:1/14:0), Sphingomyelin [cytosol]
   Evidence: PMID 11581500, 10856719

3903. Transport of Sphingomyelin (D18:1/14:0), Active Transport, EC 3.6.3.44
   ATP [cytosol] + H2O [cytosol] + Sm (D18:1/14:0), Sphingomyelin [cytosol] -> ADP [cytosol] + H+ [cytosol] + Pi [cytosol] + Sm (D18:1/14:0), Sphingomyelin [extracellular]
   Genes: ABCB1 or ABCC1

3904. Transport of Sphingomyelin (D18:1/15:0)
   Sm (D18:1/15:0), Sphingomyelin [cytosol] -> Sm (D18:1/15:0), Sphingomyelin [extracellular] Closed in the default model.

3905. Transport of Sphingomyelin (D18:1/15:0), Vescicular Transport, EC 3.6.3.1
   Sm (D18:1/15:0), Sphingomyelin [extracellular] -> Sm (D18:1/15:0), Sphingomyelin [cytosol]
   Evidence: PMID 11581500, 10856719

3906. Transport of Sphingomyelin (D18:1/15:0), Active Transport, EC 3.6.3.44
   ATP [cytosol] + H2O [cytosol] + Sm (D18:1/15:0), Sphingomyelin [cytosol] -> ADP [cytosol] + H+ [cytosol] + Pi [cytosol] + Sm (D18:1/15:0), Sphingomyelin [extracellular]
   Genes: ABCB1 or ABCC1

3907. Transport of Sphingomyelin (D18:1/16:0)
   Sm (D18:1/16:0), Sphingomyelin [cytosol] -> Sm (D18:1/16:0), Sphingomyelin [extracellular] Closed in the default model.

3908. Transport of Sphingomyelin (D18:1/16:0), Vescicular Transport, EC 3.6.3.1
   Sm (D18:1/16:0), Sphingomyelin [extracellular] -> Sm (D18:1/16:0), Sphingomyelin [cytosol]
   Evidence: PMID 11581500, 10856719

3909. Transport of Sphingomyelin (D18:1/16:0), Active Transport, EC 3.6.3.44
   ATP [cytosol] + H2O [cytosol] + Sm (D18:1/16:0), Sphingomyelin [cytosol] -> ADP [cytosol] + H+ [cytosol] + Pi [cytosol] + Sm (D18:1/16:0), Sphingomyelin [extracellular]
   Genes: ABCB1 or ABCC1

Subsystem: Transport reactions